Biosynthesis of cofactors - Prochlorococcus sp. MIT 0604 (part 2 of 2)
KEGG pathway prc01240
Organism: Prochlorococcus sp. MIT 0604 (Prokaryotes > Bacteria > Cyanobacteriota > Prochlorococcus)
Projected from a reference pathway through KEGG orthologs, so not all of it need apply to this organism.

Riboflavin biosynthesis, plants and bacteria, GTP => riboflavin/FMN/FAD (module M00125, partly present):
(1) GTP => 2,5-Diamino-6-(5-phospho-D-ribosylamino)pyrimidin-4(3H)-one. GTP + 4 H2O <=> Formate + 2,5-Diamino-6-(5-phospho-D-ribosylamino)pyrimidin-4(3H)-one + 2 Orthophosphate (R00425, EC 3.5.4.25). Catalysed by 3,4-dihydroxy 2-butanone 4-phosphate synthase / GTP cyclohydrolase II: EW14_0999.
(2) 2,5-Diamino-6-(5-phospho-D-ribosylamino)pyrimidin-4(3H)-one => 5-Amino-6-(5'-phosphoribosylamino)uracil. 2,5-Diamino-6-(5-phospho-D-ribosylamino)pyrimidin-4(3H)-one + H2O <=> 5-Amino-6-(5'-phosphoribosylamino)uracil + Ammonia (R03459, EC 3.5.4.26). Catalysed by diaminohydroxyphosphoribosylaminopyrimidine deaminase / 5-amino-6-(5-phosphoribosylamino)uracil reductase: EW14_1564.
(3) 5-Amino-6-(5'-phosphoribosylamino)uracil => 5-Amino-6-(5'-phospho-D-ribitylamino)uracil. 5-Amino-6-(5'-phospho-D-ribitylamino)uracil + NADP+ <=> 5-Amino-6-(5'-phosphoribosylamino)uracil + NADPH + H+ (R03458, EC 1.1.1.193). Catalysed by diaminohydroxyphosphoribosylaminopyrimidine deaminase / 5-amino-6-(5-phosphoribosylamino)uracil reductase: EW14_1564.
(4) 5-Amino-6-(5'-phospho-D-ribitylamino)uracil => 5-Amino-6-(1-D-ribitylamino)uracil. Reaction R07280. No gene is listed for this step.
(5) New starting compound: D-Ribulose 5-phosphate => L-3,4-Dihydroxybutan-2-one 4-phosphate. D-Ribulose 5-phosphate <=> L-3,4-Dihydroxybutan-2-one 4-phosphate + Formate (R07281, EC 4.1.99.12). Catalysed by 3,4-dihydroxy 2-butanone 4-phosphate synthase / GTP cyclohydrolase II: EW14_0999.
(6) 5-Amino-6-(1-D-ribitylamino)uracil + L-3,4-Dihydroxybutan-2-one 4-phosphate => 6,7-Dimethyl-8-(D-ribityl)lumazine. 5-Amino-6-(1-D-ribitylamino)uracil + L-3,4-Dihydroxybutan-2-one 4-phosphate <=> 6,7-Dimethyl-8-(D-ribityl)lumazine + 2 H2O + Orthophosphate (R04457, EC 2.5.1.78). Catalysed by 6,7-dimethyl-8-ribityllumazine synthase: EW14_2010.
(7) 6,7-Dimethyl-8-(D-ribityl)lumazine => Riboflavin. 2 6,7-Dimethyl-8-(D-ribityl)lumazine <=> Riboflavin + 5-Amino-6-(1-D-ribitylamino)uracil (R00066, EC 2.5.1.9). Catalysed by riboflavin synthase: EW14_0484.
(8) Riboflavin => FMN. ATP + Riboflavin <=> ADP + FMN (R00549, EC 2.7.1.26). Catalysed by riboflavin kinase / FMN adenylyltransferase: EW14_1572.
(9) FMN => FAD. ATP + FMN <=> Diphosphate + FAD (R00161, EC 2.7.7.2). Catalysed by riboflavin kinase / FMN adenylyltransferase: EW14_1572.

Cobalamin biosynthesis, cobyrinate a,c-diamide => cobalamin (module M00122, partly present):
(1) Cob(II)yrinate a,c diamide => Adenosyl cobyrinate a,c diamide. 2 ATP + 2 Cob(II)yrinate a,c diamide + [Reduced NADPH---hemoprotein reductase] <=> 2 Triphosphate + 2 Adenosyl cobyrinate a,c diamide + [Oxidized NADPH---hemoprotein reductase] (R12184, EC 2.5.1.17). Catalysed by cob(I)alamin adenosyltransferase: EW14_0290; cob(I)alamin adenosyltransferase: EW14_0569, EW14_1928.
(2) Adenosyl cobyrinate a,c diamide => Adenosyl cobyrinate hexaamide. Adenosyl cobyrinate a,c diamide + 4 L-Glutamine + 4 ATP + 4 H2O <=> Adenosyl cobyrinate hexaamide + 4 L-Glutamate + 4 Orthophosphate + 4 ADP (R05225, EC 6.3.5.10). Catalysed by adenosylcobyric acid synthase: EW14_1393.
(3) Adenosyl cobyrinate hexaamide => Adenosyl cobinamide. ATP + Adenosyl cobyrinate hexaamide + (R)-1-Aminopropan-2-ol <=> ADP + Orthophosphate + Adenosyl cobinamide (R07302, EC 6.3.1.10). Catalysed by adenosylcobinamide-phosphate synthase: EW14_1618.
(4) Adenosyl cobinamide => Adenosyl cobinamide phosphate. Adenosyl cobinamide + ATP <=> Adenosyl cobinamide phosphate + ADP (R05221, EC 2.7.1.156). Catalysed by adenosylcobinamide kinase / adenosylcobinamide-phosphate guanylyltransferase: EW14_1030. Alternatively: Adenosyl cobinamide + GTP <=> Adenosyl cobinamide phosphate + GDP (R06558, EC 2.7.1.156). Catalysed by adenosylcobinamide kinase / adenosylcobinamide-phosphate guanylyltransferase: EW14_1030.
- Alternative to steps 3-4: Adenosyl cobyrinate hexaamide => Adenosyl cobinamide phosphate. Adenosyl cobyrinate hexaamide + D-1-Aminopropan-2-ol O-phosphate + ATP <=> Adenosyl cobinamide phosphate + ADP + Orthophosphate (R06529, EC 6.3.1.10). Catalysed by adenosylcobinamide-phosphate synthase: EW14_1618.
(5) Adenosyl cobinamide phosphate => Adenosine-GDP-cobinamide. Adenosyl cobinamide phosphate + GTP <=> Adenosine-GDP-cobinamide + Diphosphate (R05222, EC 2.7.7.62). Catalysed by adenosylcobinamide kinase / adenosylcobinamide-phosphate guanylyltransferase: EW14_1030.
(6) New starting compound: Dimethylbenzimidazole => N1-(5-Phospho-alpha-D-ribosyl)-5,6-dimethylbenzimidazole. Reaction R04148. No gene is listed for this step.
(7) N1-(5-Phospho-alpha-D-ribosyl)-5,6-dimethylbenzimidazole => alpha-Ribazole. Reaction R04594. No gene is listed for this step.
(8) Adenosine-GDP-cobinamide + alpha-Ribazole => Cobamide coenzyme. Cobamide coenzyme + GMP <=> Adenosine-GDP-cobinamide + alpha-Ribazole (R05223, EC 2.7.8.26). Catalysed by adenosylcobinamide-GDP ribazoletransferase: EW14_0314.

De novo pyrimidine biosynthesis, glutamine (+ PRPP) => UMP (module M00051, partly present):
(1) L-Glutamine => Carbamoyl phosphate. 2 ATP + L-Glutamine + HCO3- + H2O <=> 2 ADP + Orthophosphate + L-Glutamate + Carbamoyl phosphate (R00575, EC 6.3.5.5). Catalysed by carbamoyl-phosphate synthase large subunit: EW14_1078; carbamoyl-phosphate synthase small subunit: EW14_0939.
(2) Carbamoyl phosphate => N-Carbamoyl-L-aspartate. Carbamoyl phosphate + L-Aspartate <=> Orthophosphate + N-Carbamoyl-L-aspartate (R01397, EC 2.1.3.2). Catalysed by aspartate carbamoyltransferase catalytic subunit: EW14_0277.
(3) N-Carbamoyl-L-aspartate => (S)-Dihydroorotate. (S)-Dihydroorotate + H2O <=> N-Carbamoyl-L-aspartate (R01993, EC 3.5.2.3). Catalysed by dihydroorotase: EW14_0615.
(4) (S)-Dihydroorotate => Orotate. (S)-Dihydroorotate + Quinone <=> Orotate + Hydroquinone (R01868, EC 1.3.5.2). Catalysed by dihydroorotate dehydrogenase: EW14_0242.
(5) Orotate + 5-Phospho-alpha-D-ribose 1-diphosphate => Orotidine 5'-phosphate. Orotidine 5'-phosphate + Diphosphate <=> Orotate + 5-Phospho-alpha-D-ribose 1-diphosphate (R01870, EC 2.4.2.10). Catalysed by orotate phosphoribosyltransferase: EW14_0319.
(6) Orotidine 5'-phosphate => UMP. Orotidine 5'-phosphate <=> UMP + CO2 (R00965, EC 4.1.1.23). Catalysed by orotidine-5'-phosphate decarboxylase: EW14_1631.

Thiamine biosynthesis, prokaryotes, AIR (+ DXP/glycine) => TMP/TPP (module M00895, partly present):
(1) Sulfur-carrier protein => Adenylyl-[sulfur-carrier protein]. Reaction R07459. No gene is listed for this step.
(2) Adenylyl-[sulfur-carrier protein] => Thiocarboxy-[sulfur-carrier protein]. Reaction R07461. No gene is listed for this step.
(3) New starting compound: Glycine => Iminoglycine. Glycine + Oxygen <=> Iminoglycine + Hydrogen peroxide (R07463, EC 1.4.3.19). Catalysed by glycine oxidase: EW14_0061, EW14_2073.
(4) 1-Deoxy-D-xylulose 5-phosphate + Iminoglycine + Thiocarboxy-[sulfur-carrier protein] => 2-[(2R,5Z)-2-Carboxy-4-methylthiazol-5(2H)-ylidene]ethyl phosphate. 1-Deoxy-D-xylulose 5-phosphate + Iminoglycine + Thiocarboxy-[sulfur-carrier protein] <=> 2-[(2R,5Z)-2-Carboxy-4-methylthiazol-5(2H)-ylidene]ethyl phosphate + Sulfur-carrier protein + 2 H2O (R10247, EC 2.8.1.10). Catalysed by thiazole synthase: EW14_2032.
(5) 2-[(2R,5Z)-2-Carboxy-4-methylthiazol-5(2H)-ylidene]ethyl phosphate => 2-(2-Carboxy-4-methylthiazol-5-yl)ethyl phosphate. Reaction R09977. No gene is listed for this step.
(6) New starting compound: Aminoimidazole ribotide => 4-Amino-2-methyl-5-(phosphooxymethyl)pyrimidine. Aminoimidazole ribotide + S-Adenosyl-L-methionine <=> 4-Amino-2-methyl-5-(phosphooxymethyl)pyrimidine + 5'-Deoxyadenosine + L-Methionine + Formate + CO (R03472, EC 4.1.99.17). Catalysed by phosphomethylpyrimidine synthase: EW14_1969.
(7) 4-Amino-2-methyl-5-(phosphooxymethyl)pyrimidine => 4-Amino-5-hydroxymethyl-2-methylpyrimidine diphosphate. ATP + 4-Amino-2-methyl-5-(phosphooxymethyl)pyrimidine <=> ADP + 4-Amino-5-hydroxymethyl-2-methylpyrimidine diphosphate (R04509, EC 2.7.4.7). Catalysed by hydroxymethylpyrimidine/phosphomethylpyrimidine kinase: EW14_0413.
(8) 4-Amino-5-hydroxymethyl-2-methylpyrimidine diphosphate + 2-(2-Carboxy-4-methylthiazol-5-yl)ethyl phosphate => Thiamin monophosphate. 4-Amino-5-hydroxymethyl-2-methylpyrimidine diphosphate + 2-(2-Carboxy-4-methylthiazol-5-yl)ethyl phosphate <=> Thiamin monophosphate + Diphosphate + CO2 (R10712, EC 2.5.1.3). Catalysed by thiamine-phosphate pyrophosphorylase: EW14_1573.
(9) Thiamin monophosphate => Thiamin diphosphate. ATP + Thiamin monophosphate <=> ADP + Thiamin diphosphate (R00617, EC 2.7.4.16). Catalysed by thiamine-monophosphate kinase: EW14_0024.

Pyridoxal phosphate biosynthesis, erythrose-4P => pyridoxal-P (module M00124, partly present):
(1) D-Erythrose 4-phosphate <=> 4-Phospho-D-erythronate. Reaction R01825. No gene is listed for this step.
(2) 4-Phospho-D-erythronate <=> 2-Oxo-3-hydroxy-4-phosphobutanoate. Reaction R04210. No gene is listed for this step.
(3) 2-Oxo-3-hydroxy-4-phosphobutanoate <=> O-Phospho-4-hydroxy-L-threonine. Reaction R05085. No gene is listed for this step.
(4) O-Phospho-4-hydroxy-L-threonine => 2-Amino-3-oxo-4-phosphonooxybutyrate. O-Phospho-4-hydroxy-L-threonine + NAD+ <=> 2-Amino-3-oxo-4-phosphonooxybutyrate + NADH + H+ (R05681, EC 1.1.1.262). Catalysed by 4-hydroxythreonine-4-phosphate dehydrogenase: EW14_0028.
(5) 2-Amino-3-oxo-4-phosphonooxybutyrate => 3-Amino-2-oxopropyl phosphate. 2-Amino-3-oxo-4-phosphonooxybutyrate <=> 3-Amino-2-oxopropyl phosphate + CO2 (R07406, EC 1.1.1.262). Catalysed by 4-hydroxythreonine-4-phosphate dehydrogenase: EW14_0028.
(6) 3-Amino-2-oxopropyl phosphate => Pyridoxine phosphate. 3-Amino-2-oxopropyl phosphate + 1-Deoxy-D-xylulose 5-phosphate <=> Pyridoxine phosphate + Orthophosphate + 2 H2O (R05838, EC 2.6.99.2). Catalysed by pyridoxine 5-phosphate synthase: EW14_1247.
(7) Pyridoxine phosphate => Pyridoxal phosphate. Pyridoxine phosphate + Oxygen <=> Hydrogen peroxide + Pyridoxal phosphate (R00278, EC 1.4.3.5). Catalysed by pyridoxamine 5'-phosphate oxidase: EW14_1661.

C1-unit interconversion, prokaryotes (module M00140, partly present):
(1) Tetrahydrofolate => 5,10-Methylenetetrahydrofolate. 5,10-Methylenetetrahydrofolate + Glycine + H2O <=> Tetrahydrofolate + L-Serine (R00945, EC 2.1.2.1). Catalysed by glycine hydroxymethyltransferase: EW14_0303.
(2) 5,10-Methylenetetrahydrofolate <=> 5,10-Methenyltetrahydrofolate. 5,10-Methylenetetrahydrofolate + NADP+ <=> 5,10-Methenyltetrahydrofolate + NADPH (R01220, EC 1.5.1.5). Catalysed by methylenetetrahydrofolate dehydrogenase (NADP+) / methenyltetrahydrofolate cyclohydrolase: EW14_1209.
(3) 5,10-Methenyltetrahydrofolate <=> 10-Formyltetrahydrofolate. 5,10-Methenyltetrahydrofolate + H2O <=> 10-Formyltetrahydrofolate + H+ (R01655, EC 3.5.4.9). Catalysed by methylenetetrahydrofolate dehydrogenase (NADP+) / methenyltetrahydrofolate cyclohydrolase: EW14_1209.
(4) 10-Formyltetrahydrofolate => Tetrahydrofolate. Reaction R00943. No gene is listed for this step.

Pantothenate biosynthesis, valine/L-aspartate => pantothenate (module M00119, partly present):
(1) L-Valine <=> 3-Methyl-2-oxobutanoic acid. L-Valine + 2-Oxoglutarate <=> 3-Methyl-2-oxobutanoic acid + L-Glutamate (R01214, EC 2.6.1.42). Catalysed by branched-chain amino acid aminotransferase: EW14_1014, EW14_2062.
(2) 3-Methyl-2-oxobutanoic acid => 2-Dehydropantoate. 5,10-Methylenetetrahydrofolate + 3-Methyl-2-oxobutanoic acid + H2O <=> Tetrahydrofolate + 2-Dehydropantoate (R01226, EC 2.1.2.11). Catalysed by 3-methyl-2-oxobutanoate hydroxymethyltransferase: EW14_1612.
(3) 2-Dehydropantoate => (R)-Pantoate. Reaction R02472. No gene is listed for this step.
(4) New starting compound: L-Aspartate => beta-Alanine. Reaction R00489. No gene is listed for this step.
(5) (R)-Pantoate + beta-Alanine => Pantothenate. ATP + (R)-Pantoate + beta-Alanine <=> AMP + Diphosphate + Pantothenate (R02473, EC 6.3.2.1). Catalysed by pantoate ligase / CMP/dCMP kinase: EW14_1947.

Further reactions:
- Chorismate <=> 4-Hydroxybenzoate. 4-Hydroxybenzoate + Pyruvate <=> Chorismate (R01302, EC 4.1.3.40). Catalysed by chorismate lyase: EW14_2044.
- 4-Hydroxybenzoate + all-trans-Polyprenyl diphosphate => 4-Hydroxy-3-polyprenylbenzoate. all-trans-Polyprenyl diphosphate + 4-Hydroxybenzoate <=> 4-Hydroxy-3-polyprenylbenzoate + Diphosphate (R05000, EC 2.5.1.39). Catalysed by 4-hydroxybenzoate polyprenyltransferase: EW14_0499.
- 2-Polyprenyl-6-methoxyphenol => 2-Methoxy-6-all-trans-polyprenyl-1,4-benzoquinol. 2-Polyprenyl-6-methoxyphenol + Oxygen <=> 2-Methoxy-6-all-trans-polyprenyl-1,4-benzoquinol + H2O (R12658, EC 1.14.13.-). Catalysed by 2-octaprenyl-6-methoxyphenol hydroxylase: EW14_1069.
- Coproporphyrin III => Fe-coproporphyrin III. Fe-coproporphyrin III + 2 H+ <=> Coproporphyrin III + Fe2+ (R11329, EC 4.99.1.9). Catalysed by protoporphyrin/coproporphyrin ferrochelatase: EW14_0571.
- 7,8-Dihydroneopterin => 6-(Hydroxymethyl)-7,8-dihydropterin. 7,8-Dihydroneopterin <=> Glycolaldehyde + 6-(Hydroxymethyl)-7,8-dihydropterin (R03504, EC 4.1.2.25). Catalysed by 7,8-dihydroneopterin aldolase/epimerase/oxygenase: EW14_0637.
- 6-(Hydroxymethyl)-7,8-dihydropterin => Dihydropteroate. 6-(Hydroxymethyl)-7,8-dihydropterin + 4-Aminobenzoate <=> Dihydropteroate + H2O (R03066, EC 2.5.1.15). Catalysed by dihydropteroate synthase: EW14_1073.
- 6-Hydroxymethyl-7,8-dihydropterin diphosphate => Dihydropteroate. 6-Hydroxymethyl-7,8-dihydropterin diphosphate + 4-Aminobenzoate <=> Diphosphate + Dihydropteroate (R03067, EC 2.5.1.15). Catalysed by dihydropteroate synthase: EW14_1073.
- Dihydropteroate => Dihydrofolate. ATP + Dihydropteroate + L-Glutamate <=> ADP + Orthophosphate + Dihydrofolate (R02237, EC 6.3.2.12, 6.3.2.17). Catalysed by dihydrofolate synthase / folylpolyglutamate synthase: EW14_1604.
- UDP-glucose => UDP-glucuronate. UDP-glucose + H2O + 2 NAD+ <=> UDP-glucuronate + 2 NADH + 2 H+ (R00286, EC 1.1.1.22). Catalysed by UDPglucose 6-dehydrogenase: EW14_1446.
- (2R)-O-Phospho-3-sulfolactate => (2R)-3-Sulfolactate. (2R)-O-Phospho-3-sulfolactate + H2O <=> (2R)-3-Sulfolactate + Orthophosphate (R05789, EC 3.1.3.71). Catalysed by 2-phosphosulfolactate phosphatase: EW14_0659.
- 3-Aminopropanal => beta-Alanine. 3-Aminopropanal + NAD+ + H2O <=> beta-Alanine + NADH + H+ (R00904, EC 1.2.1.3). Catalysed by aldehyde dehydrogenase (NAD+): EW14_0378.
- 8-Amino-7-(carboxyamino)nonanoate => Dethiobiotin. 8-Amino-7-(carboxyamino)nonanoate + ATP <=> Dethiobiotin + ADP + Orthophosphate (R12934, EC 6.3.3.3). Catalysed by dethiobiotin synthetase: EW14_1811.
- gamma-L-Glutamyl-L-cysteine => Glutathione. ATP + gamma-L-Glutamyl-L-cysteine + Glycine <=> ADP + Orthophosphate + Glutathione (R00497, EC 6.3.2.3). Catalysed by glutathione synthase: EW14_0221.
- 2-Methyl-6-solanyl-1,4-benzoquinol => Plastoquinol-9. S-Adenosyl-L-methionine + 2-Methyl-6-solanyl-1,4-benzoquinol <=> S-Adenosyl-L-homocysteine + Plastoquinol-9 (R10709, EC 2.1.1.295). Catalysed by MPBQ/MSBQ methyltransferase: EW14_1844.
- Chorismate => 4-Amino-4-deoxychorismate. Chorismate + L-Glutamine <=> 4-Amino-4-deoxychorismate + L-Glutamate (R01716, EC 2.6.1.85). Catalysed by para-aminobenzoate synthetase component II: EW14_0227; para-aminobenzoate synthetase component I: EW14_2061.
- 2-Methyl-6-phytylquinol => 2,3-Dimethyl-5-phytylquinol. 2-Methyl-6-phytylquinol + S-Adenosyl-L-methionine <=> 2,3-Dimethyl-5-phytylquinol + S-Adenosyl-L-homocysteine (R07501, EC 2.1.1.295). Catalysed by MPBQ/MSBQ methyltransferase: EW14_1844.
- Heme => Heme O. Heme + H2O + trans,trans-Farnesyl diphosphate <=> Heme O + Diphosphate (R07411, EC 2.5.1.141). Catalysed by heme o synthase: EW14_0490.
- Heme O => Heme A. Heme O + H2O + 2 Acceptor <=> Heme A + 2 Reduced acceptor (R07412, EC 1.17.99.9). Catalysed by heme a synthase: EW14_0489.
- GTP => 7,8-Dihydroneopterin 3'-triphosphate. GTP + H2O <=> 7,8-Dihydroneopterin 3'-triphosphate + Formate (R00424, EC 3.5.4.16). Catalysed by GTP cyclohydrolase IA: EW14_0582.
- 7,8-Dihydroneopterin 3'-triphosphate => 6-Pyruvoyltetrahydropterin. 7,8-Dihydroneopterin 3'-triphosphate <=> 6-Pyruvoyltetrahydropterin + Triphosphate (R04286, EC 4.2.3.12). Catalysed by 6-pyruvoyltetrahydropterin/6-carboxytetrahydropterin synthase: EW14_0132, EW14_0625.
- 4-Methyl-5-(2-phosphooxyethyl)thiazole + 4-Amino-5-hydroxymethyl-2-methylpyrimidine diphosphate => Thiamin monophosphate. 4-Amino-5-hydroxymethyl-2-methylpyrimidine diphosphate + 4-Methyl-5-(2-phosphooxyethyl)thiazole <=> Diphosphate + Thiamin monophosphate (R03223, EC 2.5.1.3). Catalysed by thiamine-phosphate pyrophosphorylase: EW14_1573.
- NAD+ => NADP+. ATP + NAD+ <=> ADP + NADP+ (R00104, EC 2.7.1.23). Catalysed by NAD+ kinase: EW14_0199, EW14_1568.
- Tetrahydrofolate <=> THF-L-glutamate. ATP + Tetrahydrofolate + L-Glutamate <=> ADP + Orthophosphate + THF-L-glutamate (R00942, EC 6.3.2.17). Catalysed by dihydrofolate synthase / folylpolyglutamate synthase: EW14_1604.
- UDP-glucuronate <=> UDP-D-galacturonate (R01385, EC 5.1.3.6). Catalysed by UDP-glucuronate 4-epimerase: EW14_1448.
- Thiamine => 5-(2-Hydroxyethyl)-4-methylthiazole + 4-Amino-5-hydroxymethyl-2-methylpyrimidine. Thiamine + H2O <=> 4-Amino-5-hydroxymethyl-2-methylpyrimidine + 5-(2-Hydroxyethyl)-4-methylthiazole + H+ (R02133, EC 3.5.99.2). Catalysed by thiaminase (transcriptional activator TenA): EW14_0412.
- 4-Amino-5-hydroxymethyl-2-methylpyrimidine => 4-Amino-2-methyl-5-(phosphooxymethyl)pyrimidine. ATP + 4-Amino-5-hydroxymethyl-2-methylpyrimidine <=> ADP + 4-Amino-2-methyl-5-(phosphooxymethyl)pyrimidine (R03471, EC 2.7.1.49). Catalysed by hydroxymethylpyrimidine/phosphomethylpyrimidine kinase: EW14_0413.
- Enzyme N6-(dihydrolipoyl)lysine <=> Enzyme N6-(lipoyl)lysine. Enzyme N6-(dihydrolipoyl)lysine + NAD+ <=> Enzyme N6-(lipoyl)lysine + NADH + H+ (R07618, EC 1.8.1.4). Catalysed by dihydrolipoyl dehydrogenase: EW14_1600.
- L-Methionine => S-Adenosyl-L-methionine. Orthophosphate + Diphosphate + S-Adenosyl-L-methionine <=> ATP + L-Methionine + H2O (R00177, EC 2.5.1.6). Catalysed by S-adenosylmethionine synthetase: EW14_0356.
- Cob(I)alamin => Cobamide coenzyme. ATP + Cob(I)alamin <=> Triphosphate + Cobamide coenzyme (R01492, EC 2.5.1.17). Catalysed by cob(I)alamin adenosyltransferase: EW14_0290; cob(I)alamin adenosyltransferase: EW14_0569, EW14_1928.
- L-Cysteine => [Enzyme]-S-sulfanylcysteine. [Enzyme]-cysteine + L-Cysteine <=> [Enzyme]-S-sulfanylcysteine + L-Alanine (R07460, EC 2.8.1.7). Catalysed by cysteine desulfurase: EW14_0213, EW14_1005.
- Octanoic acid => [Lipoyl-carrier protein E2]-N6-octanoyl-L-lysine. ATP + Octanoic acid + Lipoyl-carrier protein E2 <=> [Lipoyl-carrier protein E2]-N6-octanoyl-L-lysine + AMP + Diphosphate (R12429, EC 6.3.1.20). Catalysed by lipoate---protein ligase: EW14_0585.
- THF-polyglutamate <=> THF-polyglutamate. ATP + THF-polyglutamate(n) + L-Glutamate <=> ADP + Orthophosphate + THF-polyglutamate(n+1) (R04241, EC 6.3.2.17). Catalysed by dihydrofolate synthase / folylpolyglutamate synthase: EW14_1604.

Other genes on the map:
- EW14_0331: 2-amino-4-hydroxy-6-hydroxymethyldihydropteridine pyrophosphokinase [K00950; EC 2.7.6.3]

Modules complete in this genome:
- Adenine ribonucleotide biosynthesis, IMP => ADP,ATP (M00049)
- Pyrimidine ribonucleotide biosynthesis, UMP => UDP/UTP,CDP/CTP (M00052)
- NAD biosynthesis, aspartate => quinolinate => NAD (M00115)
- Coenzyme A biosynthesis, pantothenate => CoA (M00120)
- Heme biosynthesis, plants and bacteria, glutamate => heme (M00121)
- Biotin biosynthesis, pimeloyl-ACP/CoA => biotin (M00123)
- Pimeloyl-ACP biosynthesis, BioC-BioH pathway, malonyl-ACP => pimeloyl-ACP (M00572)
- Lipoic acid biosynthesis, plants and bacteria, octanoyl-ACP => dihydrolipoyl-E2/H (M00881)
- Molybdenum cofactor biosynthesis, GTP => molybdenum cofactor (M00880)
